SRR9206068.asm1 (Gibbons-Lab/2021_microbiome_course_data): Methionine Metabolism
Organism: an organism or community that the file does not name
26 reactions and 19 genes.
The model file names no subsystems; reactions are grouped by the subsystem or pathway that their identifiers have in BiGG, VMH, KEGG or MetaCyc, so a group may be only a fragment of its pathway.

reaction | equation | compartment | EC | gene rule | PMID
ARD_1: Acireductone dioxygenase | 1,2-Dihydroxy-5-(methylthio)pent-1-en-3-one + O2 -> 4-Methylthio-2-oxobutanoate + Formate + H+ | cytosol | 1.13.11.54 | - | -
ARAT: Methionine transaminase | 4-Methylthio-2-oxobutanoate + L-Glutamate <-> 2-Oxoglutarate + H+ + L-Methionine | cytosol | 2.6.1.5, 2.6.1.57 | k141_27_274 | -
METAT: Methionine adenosyltransferase | ATP + H2O + L-Methionine -> S-Adenosyl-L-methionine + Phosphate + Diphosphate | cytosol | 2.5.1.6 | k141_9_18 | -
HCYSMT: Homocysteine S-methyltransferase | S-Adenosyl-L-methionine + L-Homocysteine -> S-Adenosyl-L-homocysteine + H+ + L-Methionine | cytosol | 2.1.1.10 | k141_15_276 or k141_56_68 | -
AHCYSNS: S-adenosylhomocysteine nucleosidase | S-Adenosyl-L-homocysteine + H2O -> Adenine + S-Ribosyl-L-homocysteine | cytosol | 3.2.2.9 | k141_56_58 | -
AHCi: Adenosylhomocysteinase | S-Adenosyl-L-homocysteine + H2O <-> Adenosine + L-Homocysteine | cytosol | 3.3.1.1 | k141_41_53 | -
CYSTS: Cystathionine beta synthase | L-Homocysteine + L-Serine -> L-Cystathionine + H2O | cytosol | 4.2.1.22 | k141_42_77 or k141_53_50 | -
CYSTGL: Cystathionine g lyase | L-Cystathionine + H2O -> 2-Oxobutanoate + L-Cysteine + Ammonium | cytosol | 4.4.1.1 | k141_12_112 or k141_22_21 or k141_40_100 | -
METB1: Metb1 (rev) | O Acetyl L homoserine + L-Cysteine <-> Acetate + L-Cystathionine + H+ | cytosol | 2.5.1.48 | k141_22_21 | -
HCYSS2 | Acetate + H+ + L-Homocysteine + Sulfite + Oxidized thioredoxin -> O Acetyl L homoserine + Reduced thioredoxin + Thiosulfate | cytosol | - | k141_22_21 | -
AHSERL: O acetylhomoserine  thiol  lyase | O Acetyl L homoserine + Methanethiol -> Acetate + H+ + L-Methionine | cytosol | 2.5.1.49 | k141_22_21 or (k141_40_100 and k141_42_77) | -
METGL: Methionine g lyase | H2O + L-Methionine -> 2-Oxobutanoate + Methanethiol + Ammonium | cytosol | 4.4.1.11 | k141_22_21 or k141_40_100 | -
METOX1s: Methionine oxidation (spontaneous) | Hydrogen peroxide + L-Methionine -> H2O + L-Methionine Sulfoxide | cytosol | - | none (spontaneous) | -
METSOXR1: L-methionine-S-oxide reductase | L-Methionine Sulfoxide + Reduced thioredoxin -> H2O + L-Methionine + Oxidized thioredoxin | cytosol | 1.8.4.13, 1.8.4.14 | k141_27_169 or k141_40_124 or (k141_15_251 and k141_40_124) or (k141_15_251 and k141_43_998) or (k141_27_169 and k141_40_124) or (k141_27_169 and k141_43_998) | -
METOX2s: Methionine oxidation 2 (spontaneous) | Hydrogen peroxide + L-Methionine -> H2O + L-methionine-R-sulfoxide | cytosol | - | none (spontaneous) | -
METSOXR2: L-methionine-R-sulfoxide reductase | L-methionine-R-sulfoxide + Reduced thioredoxin -> H2O + L-Methionine + Oxidized thioredoxin | cytosol | 1.8.4.14 | k141_27_169 or k141_40_124 or (k141_15_251 and k141_40_124) or (k141_15_251 and k141_43_998) or (k141_27_169 and k141_40_124) or (k141_27_169 and k141_43_998) | -
MS_1 | L-Homocysteine + 5 Methyltetrahydropteroyltri L glutamate C25H36N8O12 <-> Tetrahydropteroyltri L glutamate C24H34N8O12 + L-Methionine | cytosol | - | k141_43_503 | -
AHSERL2: O acetylhomoserine  thiol  lyase | O Acetyl L homoserine + Hydrogen sulfide -> Acetate + H+ + L-Homocysteine | cytosol | 2.5.1.49 | k141_22_21 or k141_40_100 | -
METS: Methionine synthase | 5-Methyltetrahydrofolate + L-Homocysteine -> H+ + L-Methionine + 5,6,7,8-Tetrahydrofolate | cytosol | 2.1.1.13 | k141_15_276 | -
SHSL2: O succinylhomoserine lyase  H2S | Hydrogen sulfide + O-Succinyl-L-homoserine <-> L-Homocysteine + Succinate + H+ | cytosol | 2.5.1.-, 2.5.1.48 | k141_40_100 | -
SHSL2r: O-succinylhomoserine lyase (H2S) | Hydrogen sulfide + O-Succinyl-L-homoserine <-> H+ + L-Homocysteine + Succinate | cytosol | 2.5.1.-, 2.5.1.48 | k141_22_21 | -
CYSTL: Cystathionine b-lyase | L-Cystathionine + H2O -> L-Homocysteine + Ammonium + Pyruvate | cytosol | 4.4.1.8 | k141_12_112 or k141_12_113 or k141_22_21 or k141_43_626 | -
SHSL1: O-succinylhomoserine lyase (L-cysteine) | L-Cysteine + O-Succinyl-L-homoserine -> L-Cystathionine + H+ + Succinate | cytosol | 2.5.1.48 | k141_22_21 or k141_40_100 | -
HSERTA: Homoserine O trans acetylase | Acetyl-CoA + L-Homoserine -> O Acetyl L homoserine + CoA | cytosol | 2.3.1.31 | k141_22_21 or k141_27_271 | -
HSST: Homoserine O-succinyltransferase | L-Homoserine + Succinyl-CoA -> CoA + O-Succinyl-L-homoserine | cytosol | 2.3.1.46 | k141_27_271 | -
SHSL4r: O succinylhomoserine lyase  elimination   reversible | H2O + O-Succinyl-L-homoserine -> 2-Oxobutanoate + H+ + Ammonium + Succinate | cytosol | 2.5.1.48, 4.2.99.9 | k141_22_21 or k141_40_100 | -

Genes: k141_56_58, k141_41_53, k141_22_21, k141_40_100, k141_42_77, k141_27_274, k141_12_112, k141_12_113, k141_43_626, k141_53_50, k141_15_276, k141_56_68, k141_27_271, k141_9_18, k141_27_169, k141_40_124, k141_15_251, k141_43_998, k141_43_503